One subsystem of AGORA 1.03 Prevotella nigrescens ATCC 33563, a genome-scale metabolic model of Prevotella nigrescens ATCC 33563: 99 reactions and 19 genes.

reaction | equation | compartment | EC | gene rule | PMID
2-Demethylmenaquinone 8 uptake via ABC transporter | 2-Demethylmenaquinone 8 [extracellular space] + ATP [cytosol] + H2O [cytosol] → 2-Demethylmenaquinone 8 [cytosol] + ADP [cytosol] + H+ [cytosol] + phosphate [cytosol] | several | - | - | -
4-aminobenzoic acid transport via proton symport | 4-Aminobenzoate [extracellular space] + H+ [extracellular space] → 4-Aminobenzoate [cytosol] + H+ [cytosol] | several | - | - | -
Acetaldehyde Reversible Transport | acetaldehyde [extracellular space] ⇌ acetaldehyde [cytosol] | several | - | - | -
Acetate Reversible Transport via Proton Symport | acetate [extracellular space] + H+ [extracellular space] ⇌ acetate [cytosol] + H+ [cytosol] | several | - | - | -
adenine transport in via proton symport, reversible | Adenine [extracellular space] + H+ [extracellular space] ⇌ Adenine [cytosol] + H+ [cytosol] | several | - | - | -
Adenosine Transport Cnt3 | Adenosine [extracellular space] + H+ [extracellular space] ⇌ Adenosine [cytosol] + H+ [cytosol] | several | - | g.28899.CDS.487 | -
Adenosylcobalamin transport via ABC system | Adenosylcobalamin [extracellular space] + ATP [cytosol] + H2O [cytosol] → Adenosylcobalamin [cytosol] + ADP [cytosol] + H+ [cytosol] + phosphate [cytosol] | several | - | unknown gene and g.28899.CDS.937 and g.28899.CDS.662 | -
L-Alanine Reversible Transport via Proton Symport | L-alanine [extracellular space] + H+ [extracellular space] ⇌ L-alanine [cytosol] + H+ [cytosol] | several | - | - | -
AMP transport in via proton symport, irreversible | AMP [extracellular space] + H+ [extracellular space] → AMP [cytosol] + H+ [cytosol] | several | - | - | -
L arginine transport in via proton symport | L-argininium(1+) [extracellular space] + H+ [extracellular space] → L-argininium(1+) [cytosol] + H+ [cytosol] | several | - | - | -
L-asparagine reversible transport via proton symport | L-asparagine [extracellular space] + H+ [extracellular space] ⇌ L-asparagine [cytosol] + H+ [cytosol] | several | - | - | -
L-aspartate reversible transport via proton symport | L-aspartate(1-) [extracellular space] + H+ [extracellular space] ⇌ L-aspartate(1-) [cytosol] + H+ [cytosol] | several | - | - | -
Calcium transport via proton antiport, irreversible | calcium(2+) [extracellular space] + H+ [cytosol] → calcium(2+) [cytosol] + H+ [extracellular space] | several | - | unknown gene | -
Cob(1)alamin transport via ABC system | ATP [cytosol] + Cob(I)alamin [extracellular space] + H2O [cytosol] → ADP [cytosol] + Cob(I)alamin [cytosol] + H+ [cytosol] + phosphate [cytosol] | several | 3.6.3.33 | g.28899.CDS.937 and unknown genes and g.28899.CDS.662 | -
Cob(II)alamin transport via ABC system | ATP [cytosol] + Cob(II)alamin [extracellular space] + H2O [cytosol] → ADP [cytosol] + Cob(II)alamin [cytosol] + H+ [cytosol] + phosphate [cytosol] | several | - | g.28899.CDS.662 and g.28899.CDS.937 and unknown gene | -
cadmium transport out via ABC system | ATP [cytosol] + Cadmium [cytosol] + H2O [cytosol] → ADP [cytosol] + Cadmium [extracellular space] + H+ [cytosol] + phosphate [cytosol] | several | 3.6.3.3, 3.6.3.46 | g.28899.CDS.599 or g.28899.CDS.1289 | -
cadmium transport out via antiport, reversible | Cadmium [cytosol] + H+ [extracellular space] + potassium [extracellular space] ⇌ Cadmium [extracellular space] + H+ [cytosol] + potassium [cytosol] | several | - | g.28899.CDS.167 | -
potassium proton antiporter | H+ [extracellular space] + potassium [cytosol] ⇌ H+ [cytosol] + potassium [extracellular space] | several | - | g.28899.CDS.1632 or g.28899.CDS.1555 | -
Zinc transport out via antiport | H+ [extracellular space] + potassium [extracellular space] + Zinc [cytosol] ⇌ H+ [cytosol] + potassium [cytosol] + Zinc [extracellular space] | several | - | g.28899.CDS.167 | -
Cys-Gly Transport in via Proton Symport | L-cysteinylglycine [extracellular space] + 2 H+ [extracellular space] → L-cysteinylglycine [cytosol] + 2 H+ [cytosol] | several | - | - | -
CO2 Transporter via Diffusion | CO2 [extracellular space] ⇌ CO2 [cytosol] | several | - | unknown gene | -
chromate transport out via proton antiport | chromate [cytosol] + H+ [extracellular space] ⇌ chromate [extracellular space] + H+ [cytosol] | several | - | g.28899.CDS.1395 or g.28899.CDS.1948 | -
cytosine transport inout via proton symporter | cytosine [extracellular space] + H+ [extracellular space] ⇌ cytosine [cytosol] + H+ [cytosol] | several | - | - | -
Cytidine Transport in via Proton Symport, Reversible | Cytidine [extracellular space] + H+ [extracellular space] ⇌ Cytidine [cytosol] + H+ [cytosol] | several | - | g.28899.CDS.487 | -
Cobalt transport via ABC system | ATP [cytosol] + Co2+ [extracellular space] + H2O [cytosol] → ADP [cytosol] + Co2+ [cytosol] + H+ [cytosol] + phosphate [cytosol] | several | - | - | -
deoxyadenosine transport in via proton symport reversible | 2-deoxyadenosine [extracellular space] + H+ [extracellular space] ⇌ 2-deoxyadenosine [cytosol] + H+ [cytosol] | several | - | g.28899.CDS.487 and unknown gene | -
M-diaminopimelic acid ABC transport | meso-2,6-Diaminoheptanedioate [extracellular space] + ATP [cytosol] + H2O [cytosol] → meso-2,6-Diaminoheptanedioate [cytosol] + ADP [cytosol] + H+ [cytosol] + phosphate [cytosol] | several | - | unknown gene | -
deoxycytidine transport in via proton symport reversible | Deoxycytidine [extracellular space] + H+ [extracellular space] ⇌ Deoxycytidine [cytosol] + H+ [cytosol] | several | - | g.28899.CDS.487 | -
deoxyguanosine transport in via proton symport | Deoxyguanosine [extracellular space] + H+ [extracellular space] → Deoxyguanosine [cytosol] + H+ [cytosol] | several | - | g.28899.CDS.487 | -
deoxyinosine transport in via proton symport | Deoxyinosine [extracellular space] + H+ [extracellular space] → Deoxyinosine [cytosol] + H+ [cytosol] | several | - | g.28899.CDS.487 | -
deoxyuridine transport in via proton symport | Deoxyuridine [extracellular space] + H+ [extracellular space] → Deoxyuridine [cytosol] + H+ [cytosol] | several | - | g.28899.CDS.487 | -
iron (II) transport via ABC system | ATP [cytosol] + Fe2+ [extracellular space] + H2O [cytosol] → ADP [cytosol] + Fe2+ [cytosol] + H+ [cytosol] + phosphate [cytosol] | several | - | g.28899.CDS.1799 | -
Fe2 NAD oxidoreductase | 2 Fe2+ + H+ + NAD+ ⇌ 2 Fe3+ + NADH | cytosol | - | g.28899.CDS.804 | -
iron (III) transport via ABC system | ATP [cytosol] + Fe3+ [extracellular space] + H2O [cytosol] → ADP [cytosol] + Fe3+ [cytosol] + H+ [cytosol] + phosphate [cytosol] | several | 3.6.3.30 | unknown gene | -
formate transport in via proton symport | Formate [extracellular space] + H+ [extracellular space] ⇌ Formate [cytosol] + H+ [cytosol] | several | - | - | -
D-fructose transport in via proton symport reversible | D-Fructose [extracellular space] + H+ [extracellular space] ⇌ D-Fructose [cytosol] + H+ [cytosol] | several | - | - | -
Glycoaldehydye reversible transport | glycolaldehyde [extracellular space] ⇌ glycolaldehyde [cytosol] | several | - | - | -
D-glucose transport via ABC system | ATP [cytosol] + D-glucose [extracellular space] + H2O [cytosol] → ADP [cytosol] + D-glucose [cytosol] + H+ [cytosol] + phosphate [cytosol] | several | 3.6.3.17 | - | -
L-glutamine reversible transport via proton symport | L-glutamine [extracellular space] + H+ [extracellular space] ⇌ L-glutamine [cytosol] + H+ [cytosol] | several | - | - | -
Glycerol Transport via Channel | Glycerol [cytosol] ⇌ Glycerol [extracellular space] | several | - | - | -
Guanosine Transport in via Proton Symport Reversible | Guanosine [extracellular space] + H+ [extracellular space] ⇌ Guanosine [cytosol] + H+ [cytosol] | several | - | g.28899.CDS.487 | -
oxidized glutathione irreversible uniport | Oxidized glutathione [extracellular space] → Oxidized glutathione [cytosol] | several | - | unknown gene | -
Transport of Guanine | Guanine [extracellular space] ⇌ Guanine [cytosol] | several | - | - | -
guanine transport in via proton symport | Guanine [extracellular space] + H+ [extracellular space] → Guanine [cytosol] + H+ [cytosol] | several | - | - | -
H2O Transport via Diffusion | H2O [extracellular space] ⇌ H2O [cytosol] | several | - | unknown gene | -
Heme transport via ABC system | ATP [cytosol] + H2O [cytosol] + Protoheme [extracellular space] → ADP [cytosol] + H+ [cytosol] + Protoheme [cytosol] + phosphate [cytosol] | several | 3.6.3.41 | unknown gene | -
Mercury (Hg+2) ABC transporter | ATP [cytosol] + H2O [cytosol] + Hg2+ [cytosol] → ADP [cytosol] + H+ [cytosol] + Hg2+ [extracellular space] + phosphate [cytosol] | several | - | g.28899.CDS.599 or g.28899.CDS.1289 | -
L-histidine transport via ABC system | ATP [cytosol] + H2O [cytosol] + L-histidine [extracellular space] → ADP [cytosol] + H+ [cytosol] + L-histidine [cytosol] + phosphate [cytosol] | several | 3.6.3.21 | unknown gene | -
Hypoxanthine transport irreversible | Hypoxanthine [extracellular space] → Hypoxanthine [cytosol] | several | - | g.28899.CDS.225 | -
L-isoleucine transport via ABC system | ATP [cytosol] + H2O [cytosol] + L-isoleucine [extracellular space] → ADP [cytosol] + H+ [cytosol] + L-isoleucine [cytosol] + phosphate [cytosol] | several | - | unknown gene | -
Indole transport via proton symport, reversible | H+ [extracellular space] + Indole [extracellular space] ⇌ H+ [cytosol] + Indole [cytosol] | several | - | - | -
Inosine Transport in via Proton Symport, Reversible | H+ [extracellular space] + Inosine [extracellular space] ⇌ H+ [cytosol] + Inosine [cytosol] | several | - | g.28899.CDS.487 | -
Inulin import through ABC transport system | ATP [cytosol] + H2O [cytosol] + Chicory inulin, 30 monosaccharide units (29 fru, 1 glc) on average [extracellular space] → ADP [cytosol] + H+ [cytosol] + Chicory inulin, 30 monosaccharide units (29 fru, 1 glc) on average [cytosol] + phosphate [cytosol] | several | - | - | -
Isobutyrate transport via proton symport | H+ [extracellular space] + Isobutyrate, 2-Methylpropanoate [extracellular space] ⇌ H+ [cytosol] + Isobutyrate, 2-Methylpropanoate [cytosol] | several | - | - | -
Isocaproate transport via proton symport | H+ [extracellular space] + Isocaproate [extracellular space] ⇌ H+ [cytosol] + Isocaproate [cytosol] | several | - | - | -
Isovalerate transport via proton symport | H+ [extracellular space] + Isovalerate, 3-Methylbutanoate [extracellular space] ⇌ H+ [cytosol] + Isovalerate, 3-Methylbutanoate [cytosol] | several | - | - | -
L-leucine reversible transport via proton symport | H+ [extracellular space] + L-leucine [extracellular space] ⇌ H+ [cytosol] + L-leucine [cytosol] | several | - | - | -
L-lysine transport out via proton antiport reversible | H+ [extracellular space] + L-lysinium(1+) [cytosol] ⇌ H+ [cytosol] + L-lysinium(1+) [extracellular space] | several | - | g.28899.CDS.975 | -
maltose transport via ABC system | ATP [cytosol] + H2O [cytosol] + Maltose [extracellular space] → ADP [cytosol] + H+ [cytosol] + Maltose [cytosol] + phosphate [cytosol] | several | 3.6.3.19 | - | -
mannose transport via ABC transporter | ATP [cytosol] + H2O [cytosol] + D-Mannose [extracellular space] → ADP [cytosol] + H+ [cytosol] + D-Mannose [cytosol] + phosphate [cytosol] | several | - | - | -
L-methionine-S-oxide reductase, reversible | L-Methionine Sulfoxide + Reduced thioredoxin ⇌ H2O + L-methionine + Oxidized thioredoxin | cytosol | - | g.28899.CDS.1241 | -
L-methionine reversible transport via proton symport | H+ [extracellular space] + L-methionine [extracellular space] ⇌ H+ [cytosol] + L-methionine [cytosol] | several | - | - | -
magnesium transport via ABC system | ATP [cytosol] + H2O [cytosol] + magnesium [extracellular space] → ADP [cytosol] + H+ [cytosol] + magnesium [cytosol] + phosphate [cytosol] | several | 3.6.3.2 | unknown gene | -
Menaquinone Secretion/ Uptake (Menaquinone 8) | Menaquinone 8 [cytosol] ⇌ Menaquinone 8 [extracellular space] | several | - | - | -
manganese transport in via proton symport | H+ [extracellular space] + Mn2+ [extracellular space] → H+ [cytosol] + Mn2+ [cytosol] | several | - | unknown gene | -
Nicotinic acid transport by proton symport reversible | H+ [cytosol] + Nicotinate [cytosol] ⇌ H+ [extracellular space] + Nicotinate [extracellular space] | several | - | - | -
Sodium Proton Antiporter (H:Na Is 1:1) | H+ [extracellular space] + Sodium [cytosol] ⇌ H+ [cytosol] + Sodium [extracellular space] | several | - | g.28899.CDS.813 or (g.28899.CDS.813 and unknown gene) | -
Transport of Ammonium ion | Ammonium [extracellular space] ⇌ Ammonium [cytosol] | several | - | - | -
O2 Transport (Diffusion) | O2 [extracellular space] ⇌ O2 [cytosol] | several | - | unknown gene | -
Octadecanoate transport via proton symport | H+ [extracellular space] + octadecanoate (n-C18:0) [extracellular space] → H+ [cytosol] + octadecanoate (n-C18:0) [cytosol] | several | - | unknown gene | -
Fatty Acid Transport via Diffusion | octadecenoate (n-C18:1) [extracellular space] ⇌ octadecenoate (n-C18:1) [cytosol] | several | - | - | -
Lead (Pb+2) ABC transporter | ATP [cytosol] + H2O [cytosol] + Lead [cytosol] → ADP [cytosol] + H+ [cytosol] + Lead [extracellular space] + phosphate [cytosol] | several | - | g.28899.CDS.1289 or g.28899.CDS.599 | -
L-phenylalanine reversible transport via proton symport | H+ [extracellular space] + L-phenylalanine [extracellular space] ⇌ H+ [cytosol] + L-phenylalanine [cytosol] | several | - | unknown gene | -
phosphate transport via ABC system | ATP [cytosol] + H2O [cytosol] + phosphate [extracellular space] → ADP [cytosol] + H+ [cytosol] + 2 phosphate [cytosol] | several | 3.6.3.27 | - | -
PIt7ir | 3 Sodium [extracellular space] + phosphate [extracellular space] → 3 Sodium [cytosol] + phosphate [cytosol] | several | - | g.28899.CDS.1014 | -
propionate transporter, irreversible | propionate [cytosol] → propionate [extracellular space] | several | - | - | -
L-proline transport via ABC system | ATP [cytosol] + H2O [cytosol] + L-proline [extracellular space] → ADP [cytosol] + H+ [cytosol] + phosphate [cytosol] + L-proline [cytosol] | several | - | unknown gene | -
Putrescine-ABC transport | ATP [cytosol] + H2O [cytosol] + Putrescine [extracellular space] → ADP [cytosol] + H+ [cytosol] + phosphate [cytosol] + Putrescine [cytosol] | several | 3.6.3.31 | unknown gene | -
Ubiquinone-8 uptake via ABC transporter | ATP [cytosol] + H2O [cytosol] + Ubiquinone-8 [extracellular space] → ADP [cytosol] + H+ [cytosol] + phosphate [cytosol] + Ubiquinone-8 [cytosol] | several | - | - | -
raffinose transport via ABC system (import) | ATP [cytosol] + H2O [cytosol] + Raffinose [extracellular space] → ADP [cytosol] + H+ [cytosol] + phosphate [cytosol] + Raffinose [cytosol] | several | - | - | -
L-serine reversible transport via proton symport | H+ [extracellular space] + L-serine [extracellular space] ⇌ H+ [cytosol] + L-serine [cytosol] | several | - | - | -
Siroheme transport via ABC system | ATP [cytosol] + H2O [cytosol] + Siroheme [extracellular space] → ADP [cytosol] + H+ [cytosol] + phosphate [cytosol] + Siroheme [cytosol] | several | - | - | -
sulfate transport in via proton symport | H+ [extracellular space] + sulfate [extracellular space] ⇌ H+ [cytosol] + sulfate [cytosol] | several | - | unknown gene | -
spermidine transport via ABC system | ATP [cytosol] + H2O [cytosol] + Spermidine [extracellular space] → ADP [cytosol] + H+ [cytosol] + phosphate [cytosol] + Spermidine [cytosol] | several | 3.6.3.31 | unknown gene | -
succinate transport via proton symport | H+ [extracellular space] + Succinate [extracellular space] ⇌ H+ [cytosol] + Succinate [cytosol] | several | - | - | -
sucrose transport in via proton symport | H+ [extracellular space] + Sucrose [extracellular space] → H+ [cytosol] + Sucrose [cytosol] | several | - | - | -
Thymidine Transport in via Proton Symport Reversible | H+ [extracellular space] + Thymidine [extracellular space] ⇌ H+ [cytosol] + Thymidine [cytosol] | several | - | g.28899.CDS.487 | -
thiamine transport via ABC system | ATP [cytosol] + H2O [cytosol] + Thiamin [extracellular space] → ADP [cytosol] + H+ [cytosol] + phosphate [cytosol] + Thiamin [cytosol] | several | - | unknown gene | -
L-threonine reversible transport via proton symport | H+ [extracellular space] + L-threonine [extracellular space] ⇌ H+ [cytosol] + L-threonine [cytosol] | several | - | - | -
L-tryptophan reversible transport via proton symport | H+ [extracellular space] + L-tryptophan [extracellular space] ⇌ H+ [cytosol] + L-tryptophan [cytosol] | several | - | unknown gene | -
Tetradecanoate transport via proton symport | H+ [extracellular space] + tetradecanoate (n-C14:0) [extracellular space] → H+ [cytosol] + tetradecanoate (n-C14:0) [cytosol] | several | - | unknown gene | -
L-tyrosine reversible transport via proton symport | H+ [extracellular space] + L-tyrosine [extracellular space] ⇌ H+ [cytosol] + L-tyrosine [cytosol] | several | - | unknown gene | -
uracil transport in via proton symport | H+ [extracellular space] + uracil [extracellular space] → H+ [cytosol] + uracil [cytosol] | several | - | g.28899.CDS.502 | -
Uridine Transport in via Proton Symport Reversible | H+ [extracellular space] + Uridine [extracellular space] ⇌ H+ [cytosol] + Uridine [cytosol] | several | - | g.28899.CDS.487 | -
L-valine transport via ABC system | ATP [cytosol] + H2O [cytosol] + L-valine [extracellular space] → ADP [cytosol] + H+ [cytosol] + phosphate [cytosol] + L-valine [cytosol] | several | - | unknown gene | -
L-valine reversible transport via proton symport | H+ [extracellular space] + L-valine [extracellular space] ⇌ H+ [cytosol] + L-valine [cytosol] | several | - | - | -
Major Facilitator(MFS) TCDB:2.A.1.14.6 | Chloride [extracellular space] ⇌ Chloride [cytosol] | several | - | g.28899.CDS.40 | -
Copper transport via ABC system | ATP [cytosol] + Cu2+ [extracellular space] + H2O [cytosol] → ADP [cytosol] + Cu2+ [cytosol] + H+ [cytosol] + phosphate [cytosol] | several | 3.6.3.4 | g.28899.CDS.1289 or g.28899.CDS.599 | -
Copper export via ATPase | ATP [cytosol] + Cu2+ [cytosol] + H2O [cytosol] → ADP [cytosol] + Cu2+ [extracellular space] + H+ [cytosol] + phosphate [cytosol] | several | 3.6.3, 3.6.3.4 | g.28899.CDS.1289 or g.28899.CDS.599 | -

Genes: g.28899.CDS.487, g.28899.CDS.937, g.28899.CDS.662, g.28899.CDS.599, g.28899.CDS.1289, g.28899.CDS.167, g.28899.CDS.1395, g.28899.CDS.1948, g.28899.CDS.804, g.28899.CDS.1799, g.28899.CDS.225, g.28899.CDS.1632, g.28899.CDS.1555, g.28899.CDS.975, g.28899.CDS.1241, g.28899.CDS.813, g.28899.CDS.1014, g.28899.CDS.502, g.28899.CDS.40

Subsystem: Transport, extracellular